ABH and Lewis epitopes biosynthesis from type 2 precursor disaccharide in an organism or community that the file does not name
Subsystem of iHsaEC21_CLEAN_with_HMPV_VBOF (MSBIDynamics/HMPV-Host-VBOF), a genome-scale metabolic model of an organism or community that the file does not name. It holds 7 reactions and 9 genes.
The model file names no subsystems; reactions are grouped by the subsystem or pathway that their identifiers have in BiGG, VMH, KEGG or MetaCyc, so a group may be only a fragment of its pathway.

- an N-acetyl-alpha-neuraminyl-(2->3)-beta-D-galactosyl-(1->4)-N-acetyl-beta-D-glucosaminyl-R + GDP-beta-L-fucose ⇌ a sialyl-Lewis x epitope + H+ + GDP in the CCO-CYTOSOL. RXN-18254 (EC 2.4.1.152), encoded by FUT7 or FUT6 or FUT5.
- a sialyl-Lewis x epitope + 3'-Phosphoadenylyl sulfate ⇌ a 6-sulfo-sialyl Lewis x epitope + Adenosine 3',5'-bisphosphate + H+ in the CCO-CYTOSOL. RXN-18262 (EC 2.8.2.-), encoded by CHST2 or CHST1.
- GDP-beta-L-fucose + a B type 2 histo-blood group antigen ⇌ a B (Lewis y) histo-blood group epitope + H+ + GDP in the CCO-CYTOSOL. RXN-18251 (EC 2.4.1.152), encoded by FUT3.
- a type 2 histo-blood group antigen precursor disaccharide + GDP-beta-L-fucose ⇌ a Lewis x epitope + H+ + GDP in the CCO-CYTOSOL. GALACTOSIDE-3-FUCOSYLTRANSFERASE-RXN (EC 2.4.1.152), encoded by FUT4 or FUT3 or FUT9 or FUT6.
- a type 2 histo-blood group antigen precursor disaccharide + GDP-beta-L-fucose ⇌ an H type 2 histo-blood group antigen + GDP + H+ in the CCO-CYTOSOL. RXN-18235 (EC 2.4.1.344), encoded by FUT1.
- GDP-beta-L-fucose + an H type 2 histo-blood group antigen ⇌ a Lewis y epitope + H+ + GDP in the CCO-CYTOSOL. RXN-18249 (EC 2.4.1.152), encoded by FUT3 or FUT9.
- GDP-beta-L-fucose + an A type 2 histo-blood group antigen ⇌ an A (Lewis y) histo-blood group epitope + H+ + GDP in the CCO-CYTOSOL. RXN-18250 (EC 2.4.1.152), encoded by FUT3.

Genes: CHST2, CHST1, FUT7, FUT6, FUT5, FUT3, FUT4, FUT9, FUT1